One subsystem of AGORA 1.03 Streptococcus mutans ATCC 25175, a genome-scale metabolic model of Streptococcus mutans ATCC 25175: 22 reactions and 20 genes.

1. homoserine O-trans-acetylase, EC 2.3.1.31
   Acetyl-CoA + L-homoserine ⇌ O-Acetyl-L-homoserine + CoA  (cytosol)
   Genes: g.31498.CDS.280

2. O-acetylhomoserine (thiol)-lyase, EC 2.5.1.49
   O-Acetyl-L-homoserine + Hydrogen sulfide → acetate + H+ + L-homocysteine  (cytosol)
   Genes: 1257041.3.peg.1049

3. O-Acetyl-L-homoserine acetate-lyase
   O-Acetyl-L-homoserine + Reduced thioredoxin + thiosulfate(2-) ⇌ acetate + H+ + L-homocysteine + Sulfite + Oxidized thioredoxin  (cytosol)
   Genes: 1257041.3.peg.1049

4. cysteine synthase (Thiosulfate)
   O-Acetyl-L-serine + Reduced thioredoxin + thiosulfate(2-) ⇌ acetate + L-cysteine + H+ + Sulfite + Oxidized thioredoxin  (cytosol)
   Genes: 1257041.3.peg.439

5. Cysteine Desulfhydrase, EC 4.4.1.1, 4.4.1.28, 4.4.1.8
   L-cysteine + H2O → Hydrogen sulfide + Ammonium + pyruvate  (cytosol)
   Genes: g.31498.CDS.1656

6. cysteine synthase, EC 2.5.1.47, 2.5.1.65
   O-Acetyl-L-serine + Hydrogen sulfide → acetate + L-cysteine + H+  (cytosol)
   Genes: 1257041.3.peg.439

7. O-Acetyl-L-homoserine succinate-lyase (adding cysteine), EC 2.5.1.48
   O-Acetyl-L-homoserine + L-cysteine → acetate + L-cystathionine + H+  (cytosol)
   Genes: 1257041.3.peg.1492

8. cystathionine b-lyase, EC 4.4.1.8
   L-cystathionine + H2O → L-homocysteine + Ammonium + pyruvate  (cytosol)
   Genes: 1257041.3.peg.1302

9. homocysteine S-methyltransferase, EC 2.1.1, 2.1.1.10
   S-Adenosyl-L-methionine + L-homocysteine → S-Adenosyl-L-homocysteine + H+ + L-methionine  (cytosol)
   Genes: 1257041.3.peg.858

10. Methyltransferase
   5 Methyltetrahydropteroyltri L glutamate + S-Adenosyl-L-homocysteine + H+ ⇌ S-Adenosyl-L-methionine + Tetrahydropteroyltri L glutamate  (cytosol)
   Genes: g.31498.CDS.1131 or g.31498.CDS.33

11. S-adenosylhomocysteine nucleosidase reversible, EC 3.2.2.9
   S-Adenosyl-L-homocysteine + H2O ⇌ Adenine + S-Ribosyl-L-homocysteine  (cytosol)
   Genes: g.31498.CDS.1495 and g.31498.CDS.1495

12. ribosylhomocysteinase
   H2O + S-Ribosyl-L-homocysteine → L-homocysteine + D-ribose  (cytosol)

13. Homocysteine Methyltransferase, EC 2.1.1.10
   L-homocysteine + S-Methyl-L-methionine → H+ + 2 L-methionine  (cytosol)
   Genes: g.31498.CDS.168

14. Methionine Adenosyltransferase, EC 2.5.1.6
   ATP + H2O + L-methionine → S-Adenosyl-L-methionine + phosphate + Diphosphate  (cytosol)
   Genes: g.31498.CDS.1529 or g.31498.CDS.1208

15. 5 methyltetrahydropteroyltriglutamate homocysteine S methyltransferase
   5 Methyltetrahydropteroyltri L glutamate + L-homocysteine → L-methionine + Tetrahydropteroyltri L glutamate  (cytosol)
   Genes: 1257041.3.peg.1313 or 1257041.3.peg.788

16. S-ribosylhomocysteine cleavage enzyme, EC 4.4.1.21
   S-Ribosyl-L-homocysteine → 4,5-dihydroxy-2,3-pentanedione + L-homocysteine  (cytosol)
   Genes: g.31498.CDS.834

17. O-succinylhomoserine lyase (L-cysteine), EC 2.5.1.48
   L-cysteine + O-Succinyl-L-homoserine → L-cystathionine + H+ + Succinate  (cytosol)
   Genes: g.31498.CDS.1131 or g.31498.CDS.33

18. O-succinylhomoserine lyase (elimination), reversible, EC 2.5.1.48, 4.2.99.9, 4.3.1
   H2O + O-Succinyl-L-homoserine ⇌ 2-Oxobutanoate + H+ + Ammonium + Succinate  (cytosol)
   Genes: g.31498.CDS.1290

19. O-succinylhomoserine lyase (H2S), irreversible, EC 2.5.1.-, 2.5.1.48
   Hydrogen sulfide + O-Succinyl-L-homoserine → H+ + L-homocysteine + Succinate  (cytosol)
   Genes: 1257041.3.peg.1492

20. homoserine O-succinyltransferase, EC 2.3.1.46
   L-homoserine + Succinyl-CoA → CoA + O-Succinyl-L-homoserine  (cytosol)
   Genes: 1257041.3.peg.1294

21. 3-Mercaptolactate:NAD+ Oxidoreductase
   3-Mercaptolactate + NAD+ ⇌ H+ + 3-mercaptopyruvate + NADH  (cytosol)
   Genes: g.31498.CDS.659

22. Serine acetyltransferase (EC 2.3.1.30)
   Acetyl-CoA + L-serine → O-Acetyl-L-serine + CoA  (cytosol)
   Genes: 1257041.3.peg.129

Subsystem: Methionine and cysteine metabolism